Cardiolipin Biosynthesis CL(i-14:0/i-14:0/i-20:0/21:0) (PW403148)

Organism: Homo sapiens
Category: Metabolic

Description
Cardiolipin (CL) is an important component of the inner mitochondrial membrane where it constitutes about 20% of the total lipid composition. It is essential for the optimal function of numerous enzymes that are involved in mitochondrial energy metabolism (Wikipedia). Cardiolipin biosynthesis occurs mainly in the mitochondria, but there also exists an alternative synthesis route for CDP-diacylglycerol that takes place in the endoplasmic reticulum. This second route may supplement this pathway. All membrane-localized enzymes are coloured dark green in the image. First, dihydroxyacetone phosphate (or glycerone phosphate) from glycolysis is used by the cytosolic enzyme glycerol-3-phosphate dehydrogenase [NAD(+)] to synthesize sn-glycerol 3-phosphate. Second, the mitochondrial outer membrane enzyme glycerol-3-phosphate acyltransferase esterifies an acyl-group to the sn-1 position of sn-glycerol 3-phosphate to form 1-acyl-sn-glycerol 3-phosphate (lysophosphatidic acid or LPA). Third, the enzyme 1-acyl-sn-glycerol-3-phosphate acyltransferase converts LPA into phosphatidic acid (PA or 1,2-diacyl-sn-glycerol 3-phosphate) by esterifying an acyl-group to the sn-2 position of the glycerol backbone. PA is then transferred to the inner mitochondrial membrane to continue cardiolipin synthesis. Fourth, magnesium-dependent phosphatidate cytidylyltransferase catalyzes the conversion of PA into CDP-diacylglycerol. Fifth, CDP-diacylglycerol--glycerol-3-phosphate 3-phosphatidyltransferase synthesizes phosphatidylglycerophosphate (PGP). Sixth, phosphatidylglycerophosphatase and protein-tyrosine phosphatase dephosphorylates PGP to form phosphatidylglycerol (PG). Last, cardiolipin synthase catalyzes the synthesis of cardiolipin by transferring a phosphatidyl group from a second CDP-diacylglycerol to PG. It requires a divalent metal cation cofactor.

Proteins
Glycerol-3-phosphate dehydrogenase [NAD(+)], cytoplasmic (GPD1, P21695); 1-Acyl-sn-glycerol-3-phosphate acyltransferase epsilon (AGPAT5, Q9NUQ2); Phosphatidate cytidylyltransferase 2 (CDS2, O95674); CDP-diacylglycerol--glycerol-3-phosphate 3-phosphatidyltransferase, mitochondrial (PGS1, Q32NB8); Phosphatidylglycerophosphatase and protein-tyrosine phosphatase 1 (PTPMT1, Q8WUK0); Cardiolipin synthase (CRLS1, Q9UJA2); Glycerol-3-phosphate acyltransferase

Genes in the diagram
GPAM

Metabolites
CDP-DG(i-14:0/i-14:0); Coenzyme A; Cytidine monophosphate; Cytidine triphosphate; Dihydroxyacetone phosphate; Glycerol 3-phosphate; Hydrogen Ion; Isotetradecanoyl-CoA; LysoPA(i-14:0/0:0); NAD; NADH; PA(i-14:0/i-14:0); PG(16:0/16:0); PGP(i-14:0/i-14:0); Phosphate; Pyrophosphate; Water

Reactions among these elements
1. Dihydroxyacetone phosphate + NADH => Glycerol 3-phosphate + NAD; enzyme: Glycerol-3-phosphate dehydrogenase [NAD(+)], cytoplasmic (GPD1)
2. Isotetradecanoyl-CoA + Glycerol 3-phosphate => Coenzyme A + LysoPA(i-14:0/0:0); enzyme: Glycerol-3-phosphate acyltransferase (GPAM)
3. LysoPA(i-14:0/0:0) + Isotetradecanoyl-CoA => PA(i-14:0/i-14:0) + Coenzyme A; enzyme: 1-Acyl-sn-glycerol-3-phosphate acyltransferase epsilon (AGPAT5)
4. Cytidine triphosphate + PA(i-14:0/i-14:0) => Pyrophosphate + CDP-DG(i-14:0/i-14:0); enzyme: Phosphatidate cytidylyltransferase 2 (CDS2)
5. CDP-DG(i-14:0/i-14:0) + Glycerol 3-phosphate => PGP(i-14:0/i-14:0) + Cytidine monophosphate; enzyme: CDP-diacylglycerol--glycerol-3-phosphate 3-phosphatidyltransferase, mitochondrial (PGS1)

References
PMID 16678169, PMID 21173190, PMID 22409430, PMID 16460752